Glutathione metabolism in Lacticaseibacillus rhamnosus ATCC 8530
Subsystem of Lactobacillus rhamnosus ATCC 8530 (Tjmoutinho/Lactobacillus), a genome-scale metabolic model of Lacticaseibacillus rhamnosus ATCC 8530. It holds 5 reactions and 6 genes.
The model file names no subsystems; reactions are grouped by the subsystem or pathway that their identifiers have in BiGG, VMH, KEGG or MetaCyc, so a group may be only a fragment of its pathway.

1. L-cysteinylglycine dipeptidase, EC 3.4.11.1, 3.4.11.2, 3.4.11.23
   H2O + Cys-Gly <=> Glycine + L-Cysteine  (cytosol)
   Genes: 1088720_._3_._peg_._1032 or (1088720_._3_._peg_._1599 or 1088720_._3_._peg_._337)

2. L-Glutamate:L-cysteine gamma-ligase (ADP-forming), EC 6.3.2.2
   ATP + L-Glutamate + L-Cysteine => ADP + Phosphate + H+ + gamma-Glutamylcysteine  (cytosol)
   Genes: 1088720_._3_._peg_._1145

3. glutathione gamma-glutamylaminopeptidase, EC 2.3.2.2, 3.4.19.13
   L-Glutamate + Cys-Gly => H2O + GSH  (cytosol)

4. Glutathione:hydrogen-peroxide oxidoreductase, EC 1.11.1.9
   H2O2 + 2 GSH => 2 H2O + Oxidized glutathione  (cytosol)
   Genes: 1088720_._3_._peg_._824 or 1088720_._3_._peg_._824

5. Thiosulfate:thiol sulfurtransferase, EC 2.8.1.3
   2 GSH + H2S2O3 <=> H+ + Sulfite + Oxidized glutathione + H2S  (cytosol)
   Genes: 1088720_._3_._peg_._1232